Gut microbiome atlas model msp_1164: Methane metabolism
Organism: [Faecalibacterium] sp. CAG:1138 (metagenomic species pangenome msp_1164)
3 reactions.
The model file names no subsystems; reactions are grouped by the subsystem or pathway that their identifiers have in BiGG, VMH, KEGG or MetaCyc, so a group may be only a fragment of its pathway.

1. ATP:D-fructose-6-phosphate 1-phosphotransferase, EC 2.7.1.11
   ATP + D-fructose-6-phosphate => ADP + D-fructose-1,6-bisphosphate  (cytosol)

2. D-Fructose-1,6-bisphosphate D-glyceraldehyde-3-phosphate-lyase, EC 4.1.2.13
   D-fructose-1,6-bisphosphate <=> Glycerone-phosphate + Glyceraldehyde3-phosphate  (cytosol)

3. rxn07849, EC 1.2.99.5
   H2O + Formylmethanofuran <=> Formate + Methanofuran  (cytosol)